AGORA2 Enterococcus faecium ATCC 8459: Glyoxylate and dicarboxylate metabolism
Organism: Enterococcus faecium ATCC 8459
6 reactions and 9 genes.

1. Formamide hydro-lyase
   Formamide <=> hydrogen cyanide + H2O  (cytosol)
   Genes: I581_RS12000

2. Glycoaldehyde:CO2 ligase, EC 4.1.1.40
   CO2 + glycolaldehyde => H+ + 3-hydroxypyruvate  (cytosol)
   Genes: WP_002293927.1 or I581_RS07875

3. lacaldehyde reductase (S-propane-1,2-diol forming), EC 1.1.1.77
   H+ + (S)-lactaldehyde + NADH <=> (S)-propane-1,2-diol + NAD+  (cytosol)
   Genes: (I581_RS05070 or WP_002294171.1) or (WP_002294171.1 or I581_RS05070)

4. Phosphoglycolate Phosphatase, EC 3.1.3.18
   2-phosphonatoglycolate(3-) + H2O => glycolate + phosphate  (cytosol)
   Genes: E6A31_RS07365 [WP_002295196.1] or WP_002310934.1

5. tartronate semialdehyde reductase irreversible
   2-Hydroxy-3-oxopropanoate + H+ + NADH => D-glycerate + NAD+  (cytosol)
   Genes: (I581_RS13310 or E6A31_RS04250 [WP_002287606.1]) or (I581_RS13310 or E6A31_RS04250 [WP_002287606.1])

6. tartronate semialdehyde reductase, NADP, EC 1.1.1.60
   2-Hydroxy-3-oxopropanoate + H+ + NADPH <=> D-glycerate + NADP+  (cytosol)
   Genes: (E6A31_RS04250 [WP_002287606.1] or I581_RS13310) or (E6A31_RS04250 [WP_002287606.1] or I581_RS13310)

Genes: I581_RS12000, WP_002293927.1, I581_RS07875, I581_RS05070, WP_002294171.1, E6A31_RS07365, WP_002310934.1, I581_RS13310, E6A31_RS04250